Pyruvate metabolism in an organism or community that the file does not name
Subsystem of iMG746.kb.fix (nidhi112000/iMG746), a genome-scale metabolic model of an organism or community that the file does not name. It holds 8 reactions and 12 genes.
The model file names no subsystems; reactions are grouped by the subsystem or pathway that their identifiers have in BiGG, VMH, KEGG or MetaCyc, so a group may be only a fragment of its pathway.

- Glyceraldehyde3-phosphate → Phosphate + 2-Oxopropanal in the cytosol. 6 deoxy 5 ketofructose 1 phosphate synthase 3 (from f1p), encoded by MBAR_RS05035.
- H2O + L-Lactaldehyde + NAD ⇌ 2 H+ + L-Lactate + NADH in the cytosol. (S)-lactaldehyde:NAD+ oxidoreductase (EC 1.2.1.22, 1.2.1.-, 1.2.1.21), encoded by MBAR_RS02735 and MBAR_RS08625 and MBAR_RS13460. Rhea 14278, 14280; KEGG R01446; MetaNetX MNXR101018.
- L-Malate + NADP ⇌ H+ + NADPH + Oxaloacetate in the cytosol. (S)-Malate:NADP+ oxidoreductase (EC 1.1.1.299, 1.1.1.82), encoded by MBAR_RS09275. KEGG R00343; MetaNetX MNXR101444.
- Acetylphosphate + H2O → Acetate + H+ + Phosphate in the cytosol. Acetyl phosphate phosphohydrolase (EC 3.6.1.7), encoded by MBAR_RS17425. KEGG R00317; MetaNetX MNXR95427.
- L-Malate + NAD ⇌ CO2 + NADH + Pyruvate in the cytosol. (S)-malate:NAD+ oxidoreductase (decarboxylating) (EC 1.1.1.38, 1.1.1.39), encoded by MBAR_RS16155. Rhea 12654, 12656; KEGG R00214; MetaNetX MNXR101446.
- ATP + H2O + Pyruvate → AMP + 2 H+ + Phosphoenolpyruvate + Phosphate in the cytosol. ATP:pyruvate,water phosphotransferase (EC 2.7.9.2), encoded by MBAR_RS11775 and MBAR_RS16400 and MBAR_RS17315. Rhea 11365, 11367; KEGG R00199; MetaNetX MNXR103140.
- CO2 + H2O + Phosphoenolpyruvate → H+ + Oxaloacetate + Phosphate in the cytosol. Phosphoenolpyruvate carboxylase (EC 4.1.1.31), encoded by MBAR_RS13950. KEGG R00345.
- ATP + Phosphate + Pyruvate → AMP + H+ + Phosphoenolpyruvate + PPi in the cytosol. ATP:pyruvate,phosphate phosphotransferase (EC 2.7.9.1), encoded by MBAR_RS07475. Rhea 10759; KEGG R00206; MetaNetX MNXR103107.